One subsystem of AGORA2 Streptococcus pneumoniae GA13494, a genome-scale metabolic model of Streptococcus pneumoniae GA13494, version 2.01: 3 reactions and 2 genes.

1. Dimethylallyltranstransferase, EC 2.5.1.1
   Dimethylallyl diphosphate + Isopentenyl diphosphate → Geranyl diphosphate + Diphosphate  (cytosol)
   Genes: unknown genes and SPAR31_RS09970 and unknown gene

2. Geranyltranstransferase, EC 2.5.1.10
   Geranyl diphosphate + Isopentenyl diphosphate → Farnesyl diphosphate + Diphosphate  (cytosol)
   Genes: unknown genes and SPAR31_RS09970 and unknown gene

3. Farnesyltranstransferase (Trans, Trans, Cis-Geranylgeranyl Diphosphate-Generating), EC 2.5.1.-
   Farnesyl diphosphate + Isopentenyl diphosphate → Diphosphate + trans,trans,cis-Geranylgeranyl diphosphate  (cytosol)
   Genes: SPAR31_RS05510

Subsystem: Cholesterol metabolism